# Toluene degradation - Prochlorococcus marinus MIT 9301
KEGG pathway pmg00623
Organism: Prochlorococcus marinus MIT 9301 (Prokaryotes > Bacteria > Cyanobacteriota > Prochlorococcus)
The steps and any description are KEGG's general ones. This genome's genes are matched to them by orthology.
Class: Metabolism > Xenobiotics biodegradation and metabolism

[Reactions]
3-Chloro-2-methyldienelactone => 3-Chloro-2-methylmaleylacetate. 3-Chloro-2-methyldienelactone + H2O <=> 3-Chloro-2-methylmaleylacetate (R09220, EC 3.1.1.45). Catalysed by carboxymethylenebutenolidase: P9301_16031.
2-Chloro-5-methyl-cis-dienelactone => 2-Chloro-5-methylmaleylacetate. 2-Chloro-5-methyl-cis-dienelactone + H2O <=> 2-Chloro-5-methylmaleylacetate (R09222, EC 3.1.1.45). Catalysed by carboxymethylenebutenolidase: P9301_16031.
